ROS detoxification in Bacteroides sp 20 3
Subsystem of AGORA2 Bacteroides sp 20 3, a genome-scale metabolic model of Bacteroides sp 20 3, version 2.01. It holds 3 reactions and 7 genes.

reaction | equation | compartment | EC | gene rule | PMID
Superoxide Dismutase | 2 H+ + 2 superoxide => Hydrogen peroxide + O2 | cytosol | 1.15.1.1 | 469591.4.peg.2565 | -
hydrogen peroxide reductase (thioredoxin) | Hydrogen peroxide + Reduced thioredoxin => 2 H2O + Oxidized thioredoxin | cytosol | 1.11.1.7 | 469591.4.peg.1581 or 469591.4.peg.1868 or 469591.4.peg.1922 or 469591.4.peg.3663 or 469591.4.peg.535 | -
Hydrogen-Peroxide:Hydrogen-Peroxide Oxidoreductase Ec:1.11.1.6 | 2 Hydrogen peroxide => 2 H2O + O2 | cytosol | 1.11.1.6 | 469591.4.peg.1544 | -